Oxidoreduction of electron transfer metabolites in an organism or community that the file does not name
Subsystem of SRR9222445.asm1 (Gibbons-Lab/2021_microbiome_course_data), a genome-scale metabolic model of an organism or community that the file does not name. It holds 3 reactions and 5 genes.
The model file names no subsystems; reactions are grouped by the subsystem or pathway that their identifiers have in BiGG, VMH, KEGG or MetaCyc, so a group may be only a fragment of its pathway.

1. FORMATE-DEHYDROGENASE-NADP+-RXN (FDH6r)
   Formate + NADP+ => CO2 + NADPH  (cytosol)
   Genes: k141_830_64 or k141_830_79

2. NADH dehydrogenase (ubiquinone-8 & 3.5 protons) (NADH6), EC 1.6.5.3
   4.5 H+ [cytosol] + NADH [cytosol] + Ubiquinone-8 [cytosol] => 3.5 H+ [extracellular space] + NAD+ [cytosol] + Ubiquinol-8 [cytosol]
   Genes: k141_224_32

3. Succinyl-coA reductase (NADPH) (SSCOARy), EC 1.2.1.76
   H+ + NADPH + Succinyl-CoA <=> CoA + NADP+ + Succinic semialdehyde  (cytosol)
   Genes: k141_359_83 or k141_776_309

Genes: k141_830_64, k141_830_79, k141_224_32, k141_359_83, k141_776_309